One subsystem of 1033736.3 (emmamglass/ProbioticsAndWomensHealth), a genome-scale metabolic model of Brevibacterium senegalense: 11 reactions and 16 genes.
The model file names no subsystems; reactions are grouped by the subsystem or pathway that their identifiers have in BiGG, VMH, KEGG or MetaCyc, so a group may be only a fragment of its pathway.
The model names genes by KEGG entries, such as marf:CJ739_2575. These are probably homologs, not this organism's own genes.

- Levan + H2O ⇌ D-Fructose in the cytosol. beta-D-Fructan fructohydrolase (EC 3.2.1.80), encoded by marf:CJ739_2575.
- D-Mannose1-phosphate + GTP → PPi + GDP-mannose in the cytosol. Mannose-1-Phosphate Guanylyltransferase (EC 2.7.7.13), encoded by blut:EW640_00065 or pod:PODO_01580 or cgt:cgR_2694.
- D-fructose-1-phosphate ⇌ Glycerone-phosphate + D-Glyceraldehyde in the cytosol. D-Fructose 1-phosphate D-glyceraldehyde-3-phosphate-lyase (EC 4.1.2.13), encoded by blut:EW640_08900.
- D-Mannose1-phosphate ⇌ D-mannose-6-phosphate in the cytosol. D-Mannose 6-phosphate 1,6-phosphomutase (EC 5.4.2.8), encoded by bri:FDF13_08165 or blin:BLSMQ_2915.
- D-mannose-6-phosphate ⇌ 6-O-phosphonato-beta-D-fructofuranose in the cytosol. D-mannose-6-phosphate aldose-ketose-isomerase (EC 5.3.1.8), encoded by blut:EW640_05920.
- PPi + 6-O-phosphonato-beta-D-fructofuranose ⇌ Phosphate + H+ + 1,6-di-O-phosphonato-beta-D-fructofuranose in the cytosol. Diphosphate:Beta-D-Fructose-6-Phosphate 1-Phosphotransferase (EC 2.7.1.90), encoded by bri:FDF13_00490.
- D-Allose 6-phosphate ⇌ Allulose 6-phosphate in the cytosol. D-Allose-6-Phosphate Aldose-Ketose-Isomerase (EC 5.3.1.-), encoded by bri:FDF13_09570 or acto:C3V41_10930 or ppc:HMPREF9154_0699.
- GDP-6-deoxy-D-talose + NADP ⇌ GDP-4-dehydro-D-rhamnose + NADPH + H+ in the cytosol. GDP-6-deoxy-D-talose:NADP+ 4-oxidoreductase (EC 1.1.1.135), encoded by xhy:FZ025_05570.
- GDP-6-deoxy-D-talose + NAD ⇌ NADH + H+ + GDP-4-dehydro-D-rhamnose in the cytosol. GDP-6-deoxy-D-talose:NAD+ 4-oxidoreductase (EC 1.1.1.135), encoded by xhy:FZ025_05570.
- L-Fucose + NAD ⇌ L-Fucono-1,5-lactone + NADH + H+ in the cytosol. L-fucose:NAD+ 1-oxidoreductase (EC 1.1.1.122), encoded by ase:ACPL_4160 or vma:VAB18032_19675.
- L-Fuconate → 2-Dehydro-3-deoxy-L-fuconate + H2O in the cytosol. L-Fuconate hydro-lyase (EC 4.2.1.68), encoded by arm:ART_3284.

Genes: marf:CJ739_2575, blut:EW640_00065, pod:PODO_01580, cgt:cgR_2694, blut:EW640_05920, blut:EW640_08900, bri:FDF13_08165, blin:BLSMQ_2915, bri:FDF13_09570, acto:C3V41_10930, ppc:HMPREF9154_0699, xhy:FZ025_05570, ase:ACPL_4160, vma:VAB18032_19675, arm:ART_3284, bri:FDF13_00490

Subsystem: Fructose and mannose metabolism